Pathway: Fructose and mannose metabolism - Buchnera aphidicola Ua (Uroleucon ambrosiae)
KEGG pathway buh00051
Organism: Buchnera aphidicola Ua (Uroleucon ambrosiae) (Prokaryotes > Bacteria > Enterobacteria > Buchnera)
Projected from a reference pathway through KEGG orthologs, so not all of it need apply to this organism.
Class: Metabolism > Carbohydrate metabolism

## Reactions
- D-Fructose 6-phosphate => D-Fructose 1,6-bisphosphate. ATP + D-Fructose 6-phosphate <=> ADP + D-Fructose 1,6-bisphosphate (R00756, EC 2.7.1.11). Catalysed by 6-phosphofructokinase 1: pfkA (BUAMB_286).
- D-Fructose 1,6-bisphosphate <=> D-Glyceraldehyde 3-phosphate. D-Fructose 1,6-bisphosphate <=> Glycerone phosphate + D-Glyceraldehyde 3-phosphate (R01068, EC 4.1.2.13). Catalysed by fructose-bisphosphate aldolase, class II: fba (BUAMB_426).
- D-Glyceraldehyde 3-phosphate <=> Glycerone phosphate (R01015, EC 5.3.1.1). Catalysed by triosephosphate isomerase (TIM): tpiA (BUAMB_288).
- D-Fructose 1-phosphate <=> Glycerone phosphate + D-Glyceraldehyde (R02568, EC 4.1.2.13). Catalysed by fructose-bisphosphate aldolase, class II: fba.
- D-Mannitol 1-phosphate <=> D-Fructose 6-phosphate. D-Mannitol 1-phosphate + NAD+ <=> D-Fructose 6-phosphate + NADH + H+ (R00758, EC 1.1.1.17). Catalysed by mannitol-1-phosphate 5-dehydrogenase: mtlD (BUAMB_544).
- Mannitol => D-Mannitol 1-phosphate. Protein N(pi)-phospho-L-histidine + Mannitol <=> Protein histidine + D-Mannitol 1-phosphate (R02704, EC 2.7.1.197). Catalysed by mannitol PTS system EIICBA or EIICB component: mtlA (BUAMB_545).
